AGORA2 Escherichia coli PA9: Reactions with no subsystem
Organism: Escherichia coli PA9
36 reactions and 14 genes.

reaction | equation | compartment | EC | gene rule | PMID
ATPS4pp: ATP synthase (four protons for one ATP), periplasmatic | ADP [cytosol] + 4 H+ [periplasm] + phosphate [cytosol] → ATP [cytosol] + H2O [cytosol] + 3 H+ [cytosol] | several | - | - | -
CYTBDpp: cytochrome oxidase bd (ubiquinol-8: 2 protons), periplasmatic | 2 H+ [cytosol] + 0.5 O2 [cytosol] + Ubiquinol-8 [cytosol] → H2O [cytosol] + 2 H+ [periplasm] + Ubiquinone-8 [cytosol] | several | - | - | -
FDH2pp: formate dehydrogenase (quinone-8: 2 protons), periplasmatic | Formate [cytosol] + 3 H+ [cytosol] + Ubiquinone-8 [cytosol] → CO2 [cytosol] + 2 H+ [periplasm] + Ubiquinol-8 [cytosol] | several | - | - | -
FDMO: FMNH2-dependent monooxygenase | Reduced FMN + Isethionic acid + O2 → FMN + glycolaldehyde + H2O + H+ + Sulfite | cytosol | 1.14.14.5 | ECPA9_RS19645 | -
FDMO2: FMNH2-dependent monooxygenase (methanesulfonate) | Reduced FMN + methanesulfonate + O2 → formaldehyde + FMN + H2O + H+ + Sulfite | cytosol | 1.14.14.34, 1.14.14.5, 1.14.14. | ECPA9_RS19645 | -
FDMO3: FMNH2-dependent monooxygenase (ethanesulfonate) | ethanesulfonate + Reduced FMN + O2 → Acetaldehyde + FMN + H2O + H+ + Sulfite | cytosol | - | ECPA9_RS19645 | -
FDMO4: FMNH2-dependent monooxygenase (butanesulfonate) | butanesulfonate + Reduced FMN + O2 → Butanal + FMN + H2O + H+ + Sulfite | cytosol | 1.14.14.5 | ECPA9_RS19645 | -
FDMO5: FMN-dependent monooxygenase (hexanesulfonate) | Reduced FMN + hexanesulfonate + O2 → FMN + H2O + H+ + hexanal + Sulfite | cytosol | - | ECPA9_RS19645 | -
FDMO6: FMNH2-dependent monooxygenase (sulfoacetate) | Reduced FMN + O2 + sulfoacetate → FMN + glyoxylate + H2O + H+ + Sulfite | cytosol | - | ECPA9_RS19645 | -
FRDO: frdo | Reduced ferredoxin + NADP+ → Oxidized ferredoxin + H+ + NADPH | cytosol | 1.18.1.2 | ECPA9_RS02090 | -
HYD4: hydrogen:ferredoxin oxidoreductase | Reduced ferredoxin → Oxidized ferredoxin + Hydrogen | cytosol | 1.12.7.2 | - | -
HYD1pp: hydrogenase (ubiquinone-8: 2 protons), periplasmatic | Hydrogen [cytosol] + 2 H+ [cytosol] + Ubiquinone-8 [cytosol] → 2 H+ [periplasm] + Ubiquinol-8 [cytosol] | several | - | - | -
HYD2pp: Hydrogenase (menaquinone8: 2 protons), periplasmatic | Hydrogen [cytosol] + 2 H+ [cytosol] + Menaquinone 8 [cytosol] → 2 H+ [periplasm] + Menaquinol 8 [cytosol] | several | - | - | -
CYOmqpp: Cytochrome oxidase, proton pump (Menaquinol), periplasmatic | 4 H+ [cytosol] + Menaquinol 8 [cytosol] + 0.5 O2 [cytosol] → H2O [cytosol] + 4 H+ [periplasm] + Menaquinone 8 [cytosol] | several | - | - | -
NADH10: NADH dehydrogenase (menaquinone-8 & 0 protons) | H+ + Menaquinone 8 + NADH → Menaquinol 8 + NAD+ | cytosol | 1.6.5.3 | ECPA9_RS17985 | -
CYTBD2pp: cytochrome oxidase bd (menaquinol-8: 2 protons), periplasmatic | 2 H+ [cytosol] + Menaquinol 8 [cytosol] + 0.5 O2 [cytosol] → H2O [cytosol] + 2 H+ [periplasm] + Menaquinone 8 [cytosol] | several | - | - | -
bio1 | 0.0079397 10-Formyltetrahydrofolate + 0.0079397 2-Demethylmenaquinone 8 + 0.0079397 5-Methyltetrahydrofolate + 0.0079397 acyl carrier protein + 0.0018061 Peptidoglycan polymer (n subunits) + 0.0079397 Adenosylcobalamin + 0.26756 L-alanine + 0.0079397 S-Adenosyl-L-methionine + 0.1934 L-arginine + 0.14833 L-asparagine + 0.14833 L-aspartate + 41.2914 ATP + 0.0079397 calcium(2+) + 0.0079397 Chloride + 0.0085871 cardiolipin (tetraoctadecanoyl, n-C18:0) + 0.0085871 cardiolipin (14-methyl-hexadecanoyl, anteiso-C17) + 0.0085871 cardiolipin (15-methyl-hexadecanoyl, iso-C17) + 0.0079397 CoA + 0.0079397 Co2+ + 0.025039 core oligosaccharide lipid A + 0.026124 CTP + 0.0079397 Cu2+ + 0.056954 L-cysteine + 0.013356 dATP + 0.013517 dCTP + 0.013517 dGTP + DNA replication + 0.013356 dTTP + 0.0079397 FAD + 0.0079397 Fe2+ + 0.0079397 Fe3+ + 0.261 L-glutamine + 0.261 L-glutamate + 0.40933 Glycine + 0.0079397 Reduced glutathione + 0.042403 GTP + 41.257 H+ + 0.081948 L-histidine + 0.27043 L-isoleucine + 0.0079397 potassium + 0.02504 KDO(2)-lipid IV(A) with laurate + 0.34746 L-leucine + 0.3237 L-lysine + 0.1135 L-methionine + 0.0079397 magnesium + 0.0079397 Mn2+ + 0.0079397 Menaquinone 8 + 0.0079397 NAD+ + 0.0079397 NADP+ + 0.0085871 phosphatidylethanolamine (dioctadecanoyl, n-C18:0) + 0.0085871 Phosphatidylethanolamine (14-methyl-hexadecanoyl, anteiso-C17) + 0.0085871 Phosphatidylethanolamine (15-methyl-hexadecanoyl, iso-C17) + 0.0085871 Phosphatidylglycerol (dioctadecanoyl, n-C18:0) + 0.0085871 Phosphatidylglycerol (14-methyl-hexadecanoyl, anteiso-C17) + 0.0085871 Phosphatidylglycerol (15-methyl-hexadecanoyl, iso-C17) + 0.17619 L-phenylalanine + 0.0079397 Protoheme + 0.16103 L-proline + Protein biosynthesis + 0.0079397 Putrescine + 0.0079397 Pyridoxal 5-phosphate + 0.0079397 Ubiquinone-8 + 0.0079397 Riboflavin + RNA transcription + 0.21675 L-serine + 0.0079397 Siroheme + 0.0079397 sulfate + 0.0079397 Spermidine + 0.0079397 5,6,7,8-Tetrahydrofolate + 0.0079397 Thiamine diphosphate + 0.18684 L-threonine + 0.054496 L-tryptophan + 0.11104 L-tyrosine + 0.0018061 Undecaprenyl diphosphate + 0.028225 UTP + 0.30772 L-valine + 0.0079397 Zinc → 0.0072242 Peptidoglycan polymer (n-1 subunits) + 41.257 ADP + 0.0079397 apoprotein + Produced biomass + 0.0079397 Cobinamide + 0.0079397 5,6-Dimethylbenzimidazole + 45.354 H2O + 41.2491 phosphate + 0.18489 Diphosphate | cytosol | - | - | -
DMSOR1: Dimethyl sulfoxide reductase (Menaquinol 8) | Dimethyl sulfoxide + Menaquinol 8 → Dimethyl sulfide + H2O + Menaquinone 8 | cytosol | 1.8.5.3 | (ECPA9_RS09055 or ECPA9_RS19835) and (ECPA9_RS19830 or ECPA9_RS09060) and (ECPA9_RS0127585 or ECPA9_RS19840) | -
DMSORmqpp: Dimethyl sulfoxide reductase (Menaquinol), periplasmatic | Dimethyl sulfoxide [periplasm] + Menaquinol 8 [cytosol] → Dimethyl sulfide [periplasm] + H2O [periplasm] + Menaquinone 8 [cytosol] | several | - | - | -
NO2rPmqpp: Ammonia-forming cytochrome c nitrite reductase, periplasmic (Menaquinol), periplasmatic | 2 H+ [periplasm] + 3 Menaquinol 8 [cytosol] + Nitrite [periplasm] → 2 H2O [periplasm] + 3 Menaquinone 8 [cytosol] + Ammonium [periplasm] | several | - | - | -
NO3R2pp: Nitrate reductase (Menaquinol-8), periplasmatic | 2 H+ [cytosol] + Menaquinol 8 [cytosol] + Nitrate [cytosol] → H2O [cytosol] + 2 H+ [periplasm] + Menaquinone 8 [cytosol] + Nitrite [cytosol] | several | - | - | -
NTRIR5: Cytochrome c nitrite reductase | 6 Ferricytochrome c + 2 H2O + Ammonium ⇌ 6 Ferrocytochrome C + 8 H+ + Nitrite | cytosol | 1.7.2.2 | ECPA9_RS01280 | -
NO3rPmqpp: Respiratory nitrate reductase, periplasmic (Menaquinol), periplasmatic | Menaquinol 8 [cytosol] + Nitrate [periplasm] → H2O [periplasm] + Menaquinone 8 [cytosol] + Nitrite [periplasm] | several | - | - | -
NO2rPuqpp: Ammonia-forming cytochrome c nitrite reductase, periplasmic (Ubiquinol), periplasmatic | 2 H+ [periplasm] + Nitrite [periplasm] + 3 Ubiquinol-8 [cytosol] → 2 H2O [periplasm] + Ammonium [periplasm] + 3 Ubiquinone-8 [cytosol] | several | - | - | -
TMAOR1: Trimethylamine N-oxide reductase (menaquinol 8) | H+ + Menaquinol 8 + Trimethylamine N-oxide → H2O + Menaquinone 8 + trimethylamine | cytosol | 1.6.6.9 | (ECPA9_RS19840 or ECPA9_RS0127585) and (ECPA9_RS09060 or ECPA9_RS19830) and (ECPA9_RS19835 or ECPA9_RS09055) | -
TMAOR1epp: Trimethylamine N-oxide reductase menaquinol 8 (extracellular) irreversible, periplasmatic | H+ [periplasm] + Menaquinol 8 [cytosol] + Trimethylamine N-oxide [periplasm] → H2O [periplasm] + Menaquinone 8 [cytosol] + trimethylamine [periplasm] | several | - | - | -
TMAOR2epp: Trimethylamine N-oxide reductase demethylmenaquinol 8 (extracellular), periplasmatic | 2-Demethylmenaquinol 8 [cytosol] + H+ [periplasm] + Trimethylamine N-oxide [periplasm] ⇌ 2-Demethylmenaquinone 8 [cytosol] + H2O [periplasm] + trimethylamine [periplasm] | several | - | - | -
HYD3: Hydrogenase (Demethylmenaquinone-8: 2 protons) | 2-Demethylmenaquinone 8 + Hydrogen → 2-Demethylmenaquinol 8 | cytosol | 1.12.99.6 | (ECPA9_RS19130 or ECPA9_RS06840) and (ECPA9_RS06825 or ECPA9_RS19135) | -
DMSOR2: Dimethyl sulfoxide reductase (Demethylmenaquinol 8) | 2-Demethylmenaquinol 8 + Dimethyl sulfoxide → 2-Demethylmenaquinone 8 + Dimethyl sulfide + H2O | cytosol | 1.8.5.3 | (ECPA9_RS09055 or ECPA9_RS19835) and (ECPA9_RS19830 or ECPA9_RS09060) and (ECPA9_RS19840 or ECPA9_RS0127585) | -
NADH9: NADH dehydrogenase (demethylmenaquinone-8 & 0 protons) | 2-Demethylmenaquinone 8 + H+ + NADH → 2-Demethylmenaquinol 8 + NAD+ | cytosol | 1.6.5.3 | ECPA9_RS17985 | -
DMSORdmqpp: Dimethyl sulfoxide reductase (2-demethylmenaquinone), periplasmatic | 2-Demethylmenaquinol 8 [cytosol] + Dimethyl sulfoxide [periplasm] → 2-Demethylmenaquinone 8 [cytosol] + Dimethyl sulfide [periplasm] + H2O [periplasm] | several | - | - | -
TMAOR2: Trimethylamine N-oxide reductase (demethylmenaquinol 8) | 2-Demethylmenaquinol 8 + H+ + Trimethylamine N-oxide → 2-Demethylmenaquinone 8 + H2O + trimethylamine | cytosol | 1.6.6.9 | (ECPA9_RS09055 or ECPA9_RS19835) and (ECPA9_RS09060 or ECPA9_RS19830) and (ECPA9_RS19840 or ECPA9_RS0127585) | -
NADH5: NADH dehydrogenase (ubiquinone-8 ) | H+ + NADH + Ubiquinone-8 → NAD+ + Ubiquinol-8 | cytosol | 1.6.5.3 | ECPA9_RS17985 | -
NADH6pp: NADH dehydrogenase (ubiquinone-8 & 3.5 protons), periplasmatic | 4.5 H+ [cytosol] + NADH [cytosol] + Ubiquinone-8 [cytosol] → 3.5 H+ [periplasm] + NAD+ [cytosol] + Ubiquinol-8 [cytosol] | several | - | - | -
NO3R1pp: Nitrate reductase (Ubiquinol-8), periplasmatic | 2 H+ [cytosol] + Nitrate [cytosol] + Ubiquinol-8 [cytosol] → H2O [cytosol] + 2 H+ [periplasm] + Nitrite [cytosol] + Ubiquinone-8 [cytosol] | several | - | - | -
NO3rPuqpp: Respiratory nitrate reductase, periplasmic (Ubiquinol), periplasmatic | Nitrate [periplasm] + Ubiquinol-8 [cytosol] → H2O [periplasm] + Nitrite [periplasm] + Ubiquinone-8 [cytosol] | several | - | - | -

Genes: ECPA9_RS09055, ECPA9_RS19835, ECPA9_RS19830, ECPA9_RS09060, ECPA9_RS0127585, ECPA9_RS19840, ECPA9_RS19645, ECPA9_RS02090, ECPA9_RS19130, ECPA9_RS06840, ECPA9_RS06825, ECPA9_RS19135, ECPA9_RS17985, ECPA9_RS01280